adenosylcobalamin salvage from cobalamin in an organism or community that the file does not name
Subsystem of output_orthofinder_from_CFT073 (PaulineGHG/aucomana), a genome-scale metabolic model of an organism or community that the file does not name. It holds 3 reactions and 1 gene.

reaction | equation | compartment | EC | gene rule | PMID
COBALADENOSYLTRANS-RXN: Ethanolamine utilization cobalamin adenosyltransferase | cob(I)alamin-[corrinoid adenosyltranferase] + ATP → adenosylcob(III)alamin-[corrinoid adenosyltranferase] + triphosphate | cytosol | - | SF1272 | -
RXN-19366: Ethanolamine utilization cobalamin adenosyltransferase | adenosylcob(III)alamin-[corrinoid adenosyltranferase] → adenosylcobalamin + a | cytosol | - | SF1272 | -
RXN-19340: Ethanolamine utilization cobalamin adenosyltransferase | cob(II)alamin + a → cob(II)alamin-[corrinoid adenosyltranferase] | cytosol | - | SF1272 | -